Starch and sucrose metabolism in Streptococcus pneumoniae SP23 BS72
Subsystem of AGORA2 Streptococcus pneumoniae SP23 BS72, a genome-scale metabolic model of Streptococcus pneumoniae SP23 BS72, version 2.01. It holds 18 reactions and 6 genes.

- Maltose + maltotriose => D-glucose + Maltotetraose in the cytosol. Amylomaltase (maltotriose) (EC 2.4.1.25), encoded by CGSSP23BS72_RS22140.
- Water + alpha-Methyl-D-glucoside <=> D-glucose + methanol in the cytosol. beta-glucosidase (methyl-alpha-D-glucoside) (EC 3.2.1.21), encoded by CGSSP23BS72_RS21320 or CGSSP23BS72_RS13690.
- Water + beta-Methylglucoside <=> D-glucose + methanol in the cytosol. beta-glucosidase (EC 3.2.1.21), encoded by CGSSP23BS72_RS21320 or CGSSP23BS72_RS13690.
- Maltose + Maltotetraose => D-glucose + maltopentaose in the cytosol. Amylomaltase (maltotetraose) (EC 2.4.1.25), encoded by CGSSP23BS72_RS22140.
- Maltose + maltopentaose => D-glucose + Maltohexaose in the cytosol. Amylomaltase (maltopentaose) (EC 2.4.1.25), encoded by CGSSP23BS72_RS22140.
- Maltose + Maltohexaose => D-glucose + maltoheptaose in the cytosol. Amylomaltase (maltohexaose) (EC 2.4.1.25), encoded by CGSSP23BS72_RS22140.
- maltoheptaose + hydrogenphosphate <=> D-Glucose 1-phosphate + Maltohexaose in the cytosol. Maltodextrin phosphorylase (maltoheptaose) (EC 2.4.1.1), encoded by CGSSP23BS72_RS22135.
- maltopentaose + hydrogenphosphate <=> D-Glucose 1-phosphate + Maltotetraose in the cytosol. Maltodextrin phosphorylase (maltopentaose) (EC 2.4.1.1), encoded by CGSSP23BS72_RS22135.
- Maltohexaose + hydrogenphosphate <=> D-Glucose 1-phosphate + maltopentaose in the cytosol. Maltodextrin phosphorylase (maltohexaose) (EC 2.4.1.1), encoded by CGSSP23BS72_RS22135.
- glycogen, structure 2 (glycogenin-1,6-{7[1,4-Glc], 4[1,4-Glc]}) + 8 Water => 8 D-glucose + glycogen, structure 4 (glycogenin-1,6-{2[1,4-Glc], [1,4-Glc]}) in the extracellular space. Alpha-Amylase, Extracellular (Glygn2 -> Glygn4), no gene assigned.
- glycogen, structure 4 (glycogenin-1,6-{2[1,4-Glc], [1,4-Glc]}) + Water => D-glucose + glycogen, structure 5 (glycogenin-2[1,4-Glc]) in the extracellular space. Oligo-1, 6-Glucosidase (Glygn4 -> Glygn5), Extracellular, no gene assigned.
- glycogen, structure 5 (glycogenin-2[1,4-Glc]) + Water => Tyr-194 of apo-glycogenin protein (primer for glycogen synthesis) + Maltose in the extracellular space. Glucoamylase, Extracellular (Glygn5 -> Malt), no gene assigned.
- cellobiose + Water => 2 D-glucose in the cytosol. 1,4-beta-D-Glucan glucohydrolase (EC 3.2.1.21), encoded by CGSSP23BS72_RS21320 or CGSSP23BS72_RS13690.
- Water + Sucrose 6-phosphate => D-Fructose + D-Glucose 6-phosphate in the cytosol. beta-fructofuranosidase (EC 3.2.1.26), no gene assigned.
- ADP alpha-D-glucoside(2-) => ADP + Glycogen + proton in the cytosol. glycogen synthase (ADPGlc) (EC 2.4.1.21), encoded by CGSSP23BS72_RS22405.
- Glycogen + hydrogenphosphate => D-Glucose 1-phosphate in the cytosol. glycogen phosphorylase, encoded by CGSSP23BS72_RS22135.
- Water + Maltose 6-phosphate => D-Glucose 6-phosphate + D-glucose in the cytosol. maltose-6-phosphate hydrolase (EC 3.2.1.122), no gene assigned.
- Water + alpha,alpha-Trehalose 6-phosphate => D-Glucose 6-phosphate + D-glucose in the cytosol. trehalose-6-phosphate hydrolase (EC 3.2.1.93), encoded by CGSSP23BS72_RS22680.

Genes: CGSSP23BS72_RS22140, CGSSP23BS72_RS21320, CGSSP23BS72_RS13690, CGSSP23BS72_RS22135, CGSSP23BS72_RS22405, CGSSP23BS72_RS22680